Generic genome-scale metabolic model of Homo sapiens (WalhoutLab/eFPA): Biotin metabolism
Organism: Homo sapiens
14 reactions and 4 genes.

reaction | equation | compartment | EC | gene rule | PMID
HMR_7662 | biocytin + H2O → biotin + lysine | nucleus | 3.5.1.12 | BTD | -
HMR_7663 | biocytin + H2O → biotin + lysine | extracellular | 3.5.1.12 | BTD | -
HMR_7661 | biocytin + H2O → biotin + lysine | cytosol | 3.5.1.12 | BTD | -
HMR_7668 | ATP + biotin + H+ → biotinyl-5-AMP + PPi | cytosol | 6.3.4.9, 6.3.4.10, 6.3.4.11, 6.3.4.15 | HLCS | -
HMR_7670 | apoC-lys + biotinyl-5-AMP → AMP + apoC-lys_btn + H+ | cytosol | 6.3.4.9, 6.3.4.10, 6.3.4.11, 6.3.4.15 | HLCS | -
HMR_7671 | apoC-lys_btn + H2O → m00185c[c] + biocytin | cytosol | 3.4.-.- | - | -
HMR_7669 | m00185c[c] + lysine → apoC-lys + H+ + H2O | cytosol | - | - | -
HMR_7672 | apoC-lys_btn + ATP + HCO3- → ADP + carboxybiotin-carboxyl-carrier + H+ + Pi | cytosol | 6.3.4.14 | ACACB or ACACA | -
HMR_7673 | acetyl-CoA + carboxybiotin-carboxyl-carrier → apoC-lys_btn + malonyl-CoA | cytosol | 6.4.1.2 | ACACB or ACACA | -
Apocarboxylase Formation, Mitochondrial | lysine + m00185m[m] → H+ + H2O + apoC-lys | mitochondria | - | - | -
Holocarboxylase Synthestase (Biotin Protein Ligase), Mitochondrial | apoC-lys + biotinyl-5-AMP → AMP + H+ + apoC-lys_btn | mitochondria | 3.5.1.12 | HLCS | -
Proteolysis of ApoC-Lys-Biotin, Mitochondrial | H2O + apoC-lys_btn → m00185m[m] + biocytin | mitochondria | - | - | -
Biotinidase (Biotin), Mitochondrial | H2O + biocytin → lysine + biotin | mitochondria | 3.5.1.12 | BTD | 12459313, 15059618
Biotin-[Acetyl Coenzyme A-Carboxylase] Ligase, Mitochondrial | ATP + H+ + biotin → PPi + biotinyl-5-AMP | mitochondria | 6.3.4.15 | HLCS | 12459313, 7842009